EMBL GEMs Paraprevotella xylaniphila YIT 11841: Glutamate metabolism
Organism: Paraprevotella xylaniphila YIT 11841
5 reactions and 6 genes.
The model file names no subsystems; reactions are grouped by the subsystem or pathway that their identifiers have in BiGG, VMH, KEGG or MetaCyc, so a group may be only a fragment of its pathway.

1. Glutaminase (GLUNpp), EC 6.3.5.5
   L-Glutamine + H2O -> L-Glutamate + Ammonium  (periplasm)
   Genes: E0E47_RS01045

2. Glutamine synthetase (GLNS), EC 6.3.1.2
   ATP + L-Glutamate + Ammonium -> ADP + L-Glutamine + H+ + Phosphate  (cytosol)
   Genes: E0E47_RS16065

3. Glutamate synthase (NADPH) (GLUSy), EC 1.4.1.13
   2-Oxoglutarate + L-Glutamine + H+ + NADPH -> 2 L-Glutamate + NADP+  (cytosol)
   Genes: WP_008628436.1 and WP_008628439.1

4. Glutamate dehydrogenase  NAD (GLUDxi), EC 1.4.1.4
   L-Glutamate + H2O + NAD+ -> 2-Oxoglutarate + H+ + NADH + Ammonium  (cytosol)
   Genes: WP_008624519.1

5. Glutamate dehydrogenase (NADP) (GLUDy), EC 1.4.1.4
   L-Glutamate + H2O + NADP+ <-> 2-Oxoglutarate + H+ + NADPH + Ammonium  (cytosol)
   Genes: WP_008624504.1 or WP_008624519.1